esiliculosus (AuReMe/aureme_docker), a genome-scale metabolic model of an organism or community that the file does not name: subsystems with one or two reactions (part 3 of 4)
The model file names no subsystems; reactions are grouped by the subsystem or pathway that their identifiers have in BiGG, VMH, KEGG or MetaCyc, so a group may be only a fragment of its pathway.

actinorhodin biosynthesis
- 4-(3'-acetyl-5'-hydroxy-4'-oxo-1',4'-dihydronapthalen-2'-yl)-3-oxobutanoate-[PKS-acp] + H2O -> a polyketide synthase containing an [acp] domain + 4-(3'-acetyl-5'-hydroxy-4'-oxo-1',4'-dihydronapthalen-2'-yl)-3-oxobutanoate in the cytosol. RXN1A0-6307, no gene assigned.
- a (1'-hydroxy-3',5'-dioxo-2'-(3''-oxobutanoyl)cyclohexyl)-3,5-dioxohexanethioate-[PKS-acp] + NADPH + H+ -> NADP+ + a (1',5'-dihydroxy-3'-oxo-2'-(3''-oxobutanoyl)cyclohexyl)-3,5-dioxohexanethioate-[PKS-acp] in the cytosol. RXN1A0-6303, encoded by Ec-09_001250 or Ec-27_000770 or Ec-25_002130.

L-cysteine degradation I
- oxygen + L-cysteine -> H+ + 3-sulfinoalanine in the cytosol. L-Cysteine:oxygen oxidoreductase, encoded by Ec-18_002940.
- 2-oxoglutarate + 3-sulfinoalanine <-> L-glutamate + 3-sulfinopyruvate in the cytosol. 3-Sulfino-L-alanine:2-oxoglutarate aminotransferase, encoded by Ec-03_003270.

ubiquinol-7 biosynthesis (prokaryotic)
- all-trans-heptaprenyl diphosphate + 4-Hydroxybenzoate -> diphosphate + 3-heptaprenyl-4-hydroxybenzoate in the cytosol. RXN-9222, encoded by Ec-00_007360.

bupropion degradation
- bupropion + a reduced flavoprotein + oxygen -> an oxidized flavoprotein + hydroxybupropion + H2O in the cytosol. RXN66-181, encoded by Ec-01_010880 or Ec-00_001320 or Ec-26_003280.

eumelanin biosynthesis
- H+ + L-dopachrome -> 5,6-dihydroxyindole + CO2 in the cytosol. L-Dopachrome:oxygen oxidoreductase, no gene assigned.

superpathway of tetrahydrofolate biosynthesis and salvage
- N1-(5-phospho-β-D-ribosyl)glycinamide + an N10-formyl-tetrahydrofolate <-> N2-formyl-N1-(5-phospho-β-D-ribosyl)glycinamide + a tetrahydrofolate + H+ in the cytosol. 10-Formyltetrahydrofolate:5'-phosphoribosylglycinamide, no gene assigned.

lactose degradation II
- H2O + 3'-ketolactose -> β-D-glucose + 3-keto-β-D-galactose in the cytosol. 3-ketolactose hydrolase, encoded by Ec-06_001410 or Ec-12_007000.

UDP-N-acetyl-D-galactosamine biosynthesis II
- D-glucosamine 6-phosphate + acetyl-CoA -> CoA + N-acetyl-D-glucosamine 6-phosphate + H+ in the cytosol. Acetyl-CoA:D-glucosamine-6-phosphate N-acetyltransferase, no gene assigned.
- N-acetyl-α-D-glucosamine 1-phosphate <-> N-acetyl-D-glucosamine 6-phosphate in the cytosol. N-Acetyl-D-glucosamine 1-phosphate 1,6-phosphomutase, encoded by Ec-10_005030.

Rapoport-Luebering glycolytic shunt
- 2,3-diphospho-D-glycerate + a [protein]-L-histidine <-> 3-phospho-D-glycerate + a protein-Nπ-phospho-L-histidine in the cytosol. RXN-15511, no gene assigned.

pyruvate fermentation to butanoate
- (S)-3-hydroxybutanoyl-CoA <-> H2O + crotonyl-CoA in the cytosol. (S)-3-hydroxybutanoyl-CoA dehydrogenase, no gene assigned.
- NAD+ + (S)-3-hydroxybutanoyl-CoA <-> acetoacetyl-CoA + NADH + H+ in the cytosol. (S)-3-Hydroxybutanoyl-CoA:NAD+ oxidoreductase, encoded by Ec-14_006530 or Ec-19_005290.

gamma-linolenate biosynthesis II (animals)
- ATP + linoleate + CoA -> AMP + linoleoyl-CoA + diphosphate in the cytosol. RXN-9673, encoded by Ec-03_003710 or Ec-01_001560 or Ec-02_006430 or Ec-12_008720.
- linoleoyl-CoA + a reduced electron acceptor + oxygen -> an oxidized electron acceptor + γ-linolenoyl-CoA + 2 H2O in the cytosol. Fatty acid 6-desaturase, encoded by Ec-24_002300.

D-myo-inositol (3,4,5,6)-tetrakisphosphate biosynthesis
- H2O + D-myo-inositol 1,3,4,5,6-pentakisphosphate -> D-myo-inositol (3,4,5,6)-tetrakisphosphate + phosphate in the cytosol. myo-inositol (1,3,4,5,6)-pentakisphosphate 1-phosphatase, no gene assigned.

sucrose biosynthesis II
- UDP-α-D-glucose + β-D-fructofuranose 6-phosphate -> sucrose 6F-phosphate + UDP + H+ in the cytosol. SPS, no gene assigned.
- sucrose 6F-phosphate + H2O -> sucrose + phosphate in the cytosol. Sucrose-6-phosphate phosphohydrolase, no gene assigned.

L-phenylalanine degradation IV (mammalian, via side chain)
- oxygen + 2-oxo-3-phenylpropanoate -> CO2 + 2-hydroxyphenylacetate in the cytosol. 2-oxo-3-phenylpropanoate dioxygenase, encoded by Ec-23_003630.
- phenylacetyl-CoA + glycine -> H+ + phenylacetylglycine + CoA in the cytosol. rxn04073, encoded by Ec-25_001550.

tRNA processing
- H2O + a tRNA precursor with a 5' extension -> a single-stranded RNA + an uncharged tRNA in the cytosol. RXN0-6480, encoded by Ec-04_004570 or Ec-03_005340 or Ec-22_001370 or Ec-01_005810.
- H2O + a tRNA precursor with a 5' extension and a short 3' extension -> a single-stranded RNA + a tRNA precursor with a short 3' extension in the cytosol. RNase P, encoded by Ec-04_004570 or Ec-03_005340 or Ec-22_001370 or Ec-01_005810.

spermine biosynthesis
- S-adenosyl-L-methionine + H+ -> S-adenosyl 3-(methylthio)propylamine + CO2 in the cytosol. S-Adenosyl-L-methionine carboxy-lyase, encoded by Ec-22_002520 or Ec-27_006890.
- S-adenosyl 3-(methylthio)propylamine + spermidine -> H+ + S-methyl-5'-thioadenosine + spermine in the cytosol. S-Adenosylmethioninamine:putrescine 3-aminopropyltransferase, encoded by Ec-17_001590 or Ec-04_002790.

anthocyanin biosynthesis (delphinidin 3-O-glucoside)
- oxygen + leucodelphinidin + 2-oxoglutarate -> 2 H2O + succinate + CO2 + delphinidin + H+ in the cytosol. leucocyanidin,2-oxoglutarate:oxygen oxidoreductase, encoded by Ec-19_002750 or Ec-19_002760 or Ec-08_003510.

leucodelphinidin biosynthesis
- 2-oxoglutarate + oxygen + (2S)-dihydrotricetin -> CO2 + dihydromyricetin + succinate in the cytosol. flavanone,2-oxoglutarate:oxygen oxidoreductase (3-hydroxylating), encoded by Ec-19_002750 or Ec-19_002760 or Ec-08_003510.
- dihydromyricetin + NADPH + 2 H+ -> NADP+ + leucodelphinidin in the cytosol. leucodelphinidin:NADP+ 4-oxidoreductase, encoded by Ec-12_001350 or Ec-23_001220 or Ec-12_005240.

pyrimidine deoxyribonucleotides biosynthesis from CTP
- dCDP + H2O -> phosphate + H+ + dCMP in the cytosol. dCDP nucleotidohydrolase, encoded by Ec-02_001970.
- H2O + H+ + dCMP -> ammonium + dUMP in the cytosol. dCMP aminohydrolase, encoded by Ec-12_003010.

adenine and adenosine salvage VI
- adenosine + ATP -> H+ + AMP + ADP in the cytosol. ATP:adenosine 5'-phosphotransferase, encoded by Ec-01_002980.

adenine and adenosine salvage III
- IMP + diphosphate <-> hypoxanthine + 5-phospho-α-D-ribose 1-diphosphate in the cytosol. IMP:pyrophosphate phosphoribosyltransferase, encoded by Ec-01_006480.

Pyruvate metabolism
- methylglyoxal + H2O -> H+ + (R)-lactate in the cytosol. glyoxalase III, encoded by Ec-02_005260 or Ec-23_001400 or Ec-02_005270 or Ec-02_005280 or Ec-19_002580 or Ec-06_008210 or Ec-14_004210 or Ec-24_000860 or Ec-11_004780 or Ec-18_000790 or Ec-01_004500 or Ec-06_002530 or Ec-27_005140 or Ec-02_005420.
- NAD(P)+ + an aldehyde + H2O <-> a carboxylate + NAD(P)H + 2 H+ in the cytosol. Pyruvaldehyde:NAD+ oxidoreductase, encoded by Ec-11_002450.

propanoyl CoA degradation I
- hydrogen carbonate + ATP + propanoyl-CoA <-> ADP + phosphate + H+ + (S)-methylmalonyl-CoA in the cytosol. Propanoyl-CoA:carbon-dioxide ligase (ADP-forming), encoded by Ec-01_010970.

heterolactic fermentation
- β-D-fructofuranose + ATP -> H+ + β-D-fructofuranose 6-phosphate + ADP in the cytosol. fructokinase, no gene assigned.
- D-gluconate 6-phosphate + NAD(P)+ -> CO2 + D-ribulose 5-phosphate + NAD(P)H in the cytosol. phosphogluconate dehydrogenase [NAD(P)+-dependent, decarboxylating], encoded by Ec-01_008450.

superpathway of bacteriochlorophyll a biosynthesis
- ATP + H2O + protoporphyrin IX + Mg2+ -> ADP + Mg-protoporphyrin + phosphate + 3 H+ in the cytosol. Mg-protoporphyrin IX magnesium-lyase, encoded by Ec-02_001580 or Ec-14_006490 or Ec-01_002840.
- Mg-protoporphyrin + S-adenosyl-L-methionine -> magnesium-protoporphyrin IX 13-monomethyl ester + S-adenosyl-L-homocysteine in the cytosol. S-adenosyl-L-methionine:magnesium-protoporphyrin-IX, encoded by Ec-01_007810.

neolinustatin bioactivation
- neolinustatin + H2O -> β-D-glucose + lotaustralin in the cytosol. neolinustatin β-diglucosidase, encoded by Ec-04_002190 or Ec-26_002410 or Ec-07_005240 or Ec-07_001850 or Ec-20_004800.

noradrenaline and adrenaline degradation
- NADH + 3,4-dihydroxyphenylglycolaldehyde + H+ -> NAD+ + 3,4-dihydroxyphenylglycol in the cytosol. 3,4-dihydroxyphenylglycolaldehyde reductase, encoded by Ec-16_001960.

L-lysine biosynthesis VI
- 2-oxoglutarate + L,L-diaminopimelate <-> L-glutamate + (S)-2,3,4,5-tetrahydrodipicolinate + H2O + H+ in the cytosol. LL-2,6-diaminoheptanedioate:2-oxoglutarate aminotransferase, encoded by Ec-14_005830.

ATP biosynthesis
- ATP [cytosol] + H2O [cytosol] + 3 H+ [cytosol] <-> ADP [cytosol] + phosphate [cytosol] + 4 H+ [extracellular space]. ATP synthase (four protons for one ATP), encoded by Ec-19_003180 or Ec-25_001860 or Ec-07_003070 or Ec-06_010220 or Ec-27_004200 or Ec-26_003670 or Ec-14_007010 or Ec-27_005790 or Ec-06_004310.

xanthohumol biosynthesis
- 3 H+ + 4-coumaryl-CoA + 3 malonyl-CoA -> 4 CoA + 3 CO2 + 2',4,4',6'-tetrahydroxychalcone in the cytosol. rxn01178, encoded by Ec-07_003670 or Ec-02_004580 or Ec-07_006660.

rubber biosynthesis
- (2E,6E)-farnesyl diphosphate + isopentenyl diphosphate <-> diphosphate + 2-cis,6-trans,10-trans-geranylgeranyl diphosphate in the cytosol. Farnesyl diphosphate:Isopentenyl diphosphate farnesyl transferase, encoded by Ec-08_002270 or Ec-17_003520 or Ec-27_002140 or Ec-05_002690 or Ec-18_000990 or Ec-24_003910.

oleate beta-oxidation (reductase-dependent, yeast)
- 2-trans,4-trans-tetradecadienoyl-CoA + NADPH + H+ -> NADP+ + 3-trans-tetradecenoyl-CoA in the cytosol. 2-trans,4-trans-tetradecadienoyl-CoA reductase, encoded by Ec-16_003950.

L-methionine biosynthesis II (plants)
- L-cysteine + O-phospho-L-homoserine -> phosphate + L-cystathionine in the cytosol. CYSPH-RXN, no gene assigned.

superpathway of L-serine and glycine biosynthesis I
- H2O + 3-phospho-L-serine -> phosphate + L-serine in the cytosol. L-O-Phosphoserine phosphohydrolase, encoded by Ec-18_001570.

vanillin biosynthesis I
- oxygen + a reduced flavoprotein + 4-hydroxybenzaldehyde -> an oxidized flavoprotein + protocatechualdehyde + H2O in the cytosol. 4-hydroxybenzaldehyde monooxygenase, encoded by Ec-01_010880 or Ec-00_001320 or Ec-26_003280.

Glycerolipid metabolism
- glycerol + NADP+ <-> NADPH + D-glyceraldehyde + H+ in the cytosol. Glycerol:NADP+ oxidoreductase, no gene assigned.

aerobic respiration III (alternative oxidase pathway)
- oxygen + 2 an ubiquinol -> 2 an ubiquinone + 2 H2O in the cytosol. cyanide-insensitive oxidase, encoded by Ec-01_002050 or Ec-11_004730 or Ec-05_004910.

Tropane, piperidine and pyridine alkaloid biosynthesis
- cadaverine + H2O + oxygen -> 5-aminopentanal + hydrogen peroxide + ammonium in the cytosol. primary-amine oxidase, encoded by Ec-15_002910 or Ec-15_002920.

Retinol metabolism
- all-trans-retinyl palmitate + H2O -> palmitate + H+ + all-trans-retinol in the cytosol. all-trans-retinyl-palmitate hydrolase, encoded by Ec-19_001900 or Ec-16_002070 or Ec-12_006850 or Ec-25_000250 or Ec-27_004830.
- NAD+ + all-trans-retinol <-> NADH + H+ + all-trans-retinal in the cytosol. all-trans-retinol dehydrogenase (NAD), encoded by Ec-16_001960.

L-phenylalanine biosynthesis III (cytosolic, plants)
- 2-oxo-3-phenylpropanoate + L-tyrosine <-> 4-hydroxyphenylpyruvate + L-phenylalanine in the cytosol. phenylpyruvate aminotransferase, no gene assigned.

3-phosphoinositide degradation
- 1-phosphatidyl-1D-myo-inositol 3,4,5-trisphosphate + H2O -> phosphate + a 1-phosphatidyl-1D-myo-inositol 4,5-bisphosphate in the cytosol. 1-phosphatidyl-1D-myo-inositol-3,4,5-trisphosphate 3-phosphohydrolase, encoded by Ec-21_001920 or Ec-21_001950.

Entner-Doudoroff shunt
- 2-dehydro-3-deoxy-D-gluconate 6-phosphate -> pyruvate + D-glyceraldehyde 3-phosphate in the cytosol. 2-dehydro-3-deoxy-D-gluconate-6-phosphate, encoded by Ec-27_004070.

alliin metabolism
- H2O + H+ + 2-aminoprop-2-enoate -> pyruvate + ammonium in the cytosol. 2-Aminoacrylate aminohydrolase, no gene assigned.

L-carnitine degradation III
- NAD(P)+ + H2O + L-malic semialdehyde -> 2 H+ + (S)-malate + NAD(P)H in the cytosol. RXN-6002, encoded by Ec-11_002450.

reactive oxygen species degradation
- Fe2+ + hydrogen peroxide -> hydroxyl radical + OH- + Fe3+ in the cytosol. Fenton reaction, no gene assigned.
- 2 glutathione + hydrogen peroxide -> 2 H2O + glutathione disulfide in the cytosol. Glutathione:hydrogen-peroxide oxidoreductase, encoded by Ec-05_005460 or Ec-05_005450 or Ec-14_004400 or Ec-00_006580 or Ec-08_001740 or Ec-09_004680 or Ec-11_004010.

glycerol-3-phosphate to cytochrome bo oxidase electron transfer
- sn-glycerol 3-phosphate + an ubiquinone -> dihydroxyacetone phosphate + an ubiquinol in the cytosol. sn-glycerol 3-phosphate:ubiquinone oxidoreductase, encoded by Ec-10_003310.

ethanol degradation IV
- ethanol + hydrogen peroxide -> acetaldehyde + 2 H2O in the cytosol. RXN66-1, encoded by Ec-05_003380 or Ec-11_003410 or Ec-00_008240 or Ec-02_000470 or Ec-07_004600 or Ec-07_001420 or Ec-00_008210 or Ec-00_010030 or Ec-00_008230.

cellulose and hemicellulose degradation (cellulolosome)
- H2O + a feruloyl-polysaccharide -> 2 H+ + ferulate + a polysaccharide in the cytosol. 4-hydroxy-3-methoxycinnamoyl-sugar hydrolase, no gene assigned.
- H2O + a xyloglucan -> a xyloglucan cellotetraose in the cytosol. xyloglucan-specific endo-β-1,4-glucanase (cellotetraose-forming), no gene assigned.

cyclopropane fatty acid (CFA) biosynthesis
- a phospholipid olefinic fatty acid + S-adenosyl-L-methionine -> a phospholipid cyclopropane fatty acid + S-adenosyl-L-homocysteine + H+ in the cytosol. 2.1.1.79-RXN, encoded by Ec-28_001010.

indole degradation to anthranil and anthranilate
- oxygen + indole -> 2-formylaminobenzaldehyde in the cytosol. Indole:oxygen 2,3-oxidoreductase (decyclizing), encoded by Ec-20_001720.

uracil degradation I (reductive)
- H2O + 3-ureidopropionate + 2 H+ -> CO2 + β-alanine + ammonium in the cytosol. N-Carbamoyl-beta-alanine amidohydrolase, encoded by Ec-16_003010.

inosine-5'-phosphate biosynthesis II
- CO2 + 5-amino-1-(5-phospho-β-D-ribosyl)imidazole -> 2 H+ + 5-amino-1-(5-phospho-D-ribosyl)imidazole-4-carboxylate in the cytosol. 1-(5-Phospho-D-ribosyl)-5-amino-4-imidazolecarboxylate carboxy-lyase, encoded by Ec-10_003280 or Ec-10_003270 or Ec-08_006600.

1D-myo-inositol hexakisphosphate biosynthesis II (mammalian)
- D-myo-inositol (1,3,4)-trisphosphate + ATP -> H+ + D-myo-inositol (1,3,4,6)-tetrakisphosphate + ADP in the cytosol. ATP:1D-myo-inositol-1,3,4-trisphosphate 6-phosphotransferase, encoded by Ec-05_003010.
- ATP + D-myo-inositol (1,3,4,6)-tetrakisphosphate -> H+ + ADP + D-myo-inositol 1,3,4,5,6-pentakisphosphate in the cytosol. ATP:1D-myo-inositol-1,3,4,6-tetrakisphosphate 5-phosphotransferase, no gene assigned.

queuosine biosynthesis
- a guanine34 in tRNA + preQ1 -> guanine + a 7-aminomethyl-7-deazaguanosine34 in tRNA in the cytosol. Q-insertase, encoded by Ec-01_005570.

staphyloxanthin biosynthesis
- 2 (2E,6E)-farnesyl diphosphate -> presqualene diphosphate + diphosphate in the cytosol. presqualene diphosphate synthase, encoded by Ec-11_001030.

Nitrogen metabolism
- carbonic acid <-> H2O + CO2 in the cytosol. Carbonic acid hydro-lyase, encoded by Ec-16_004700 or Ec-10_002770 or Ec-06_004120 or Ec-22_001150 or Ec-07_004610 or Ec-05_001290 or Ec-27_005680 or Ec-03_001960.

Tyrosine metabolism
- H2O + oxygen + L-tyrosine <-> ammonium + hydrogen peroxide + 4-hydroxyphenylpyruvate in the cytosol. L-Tyrosine:oxygen oxidoreductase (deaminating), no gene assigned.
- 2-hydroxyhepta-2,4-dienedioate <-> 2-oxohept-3-enedioate in the cytosol. 2-hydroxyhepta-2,4-diene-1,7-dioate isomerase, encoded by Ec-06_010600 or Ec-27_003160.

luteolin triglucuronide degradation
- 2 luteolin 7-O-β-D-diglucuronide + hydrogen peroxide -> 2 H2O + 2 a radical of luteolin-7-O-diglucuronide in the cytosol. luteolin-7-O-diglucuronide peroxidase, encoded by Ec-00_008250 or Ec-11_003410 or Ec-02_001880 or Ec-14_006530 or Ec-00_008210 or Ec-14_002880 or Ec-16_000240 or Ec-20_002770 or Ec-26_000310 or Ec-02_000470 or Ec-19_001450 or Ec-17_002450 or Ec-05_003380 or Ec-02_001210 or Ec-00_008240 or Ec-08_006020 or Ec-06_003550 or Ec-17_002430 or Ec-00_010030 or Ec-00_008220 or Ec-28_003740 or Ec-02_001740 or Ec-04_004690 or Ec-05_002520 or Ec-02_003170 or Ec-27_004950 or Ec-24_002370 or Ec-24_002030 or Ec-19_000230 or Ec-11_001530.

thiosulfate disproportionation IV (rhodanese)
- hydrogen cyanide + thiosulfate -> thiocyanate + sulfite + 2 H+ in the cytosol. thiosulfate:cyanide sulfurtranserase, encoded by Ec-22_001610 or Ec-16_003300.

barbaloin biosynthesis
- 7 H+ + 8 malonyl-CoA -> H2O + octoketide + 8 CO2 + 8 CoA in the cytosol. RXN-10734, encoded by Ec-02_004580 or Ec-07_006660.

phycoerythrobilin biosynthesis I
- 15,16-dihydrobiliverdin + 2 H+ + 2 a reduced ferredoxin -> 2 an oxidized ferredoxin + (3Z)-phycoerythrobilin in the cytosol. (3Z)-phycoerythrobilin:ferredoxin oxidoreductase, encoded by Ec-22_000060.

histamine degradation
- imidazole acetaldehyde + NAD+ + H2O -> NADH + 2 H+ + 4-imidazoleacetate in the cytosol. imidazole acetaldehyde reductase, encoded by Ec-11_002450.

superpathway of glycerol degradation to 1,3-propanediol
- ATP + dihydroxyacetone -> H+ + dihydroxyacetone phosphate + ADP in the cytosol. ATP:glycerone phosphotransferase, encoded by Ec-18_002130.

caffeine degradation III (bacteria, via demethylation)
- H2O + xanthine + oxygen -> hydrogen peroxide + urate in the cytosol. Xanthine:oxygen oxidoreductase, encoded by Ec-20_000230 or Ec-20_000210.

1,3-beta-D-glucan biosynthesis
- UDP-α-D-glucose + a 1,3-β-D-glucan <-> a 1,3-β-D-glucan + UDP in the cytosol. 13-BETA-GLUCAN-SYNTHASE-RXN, encoded by Ec-28_002440 or Ec-00_000820 or Ec-12_000870 or Ec-08_004910 or Ec-08_004800 or Ec-08_004920.

pyrimidine ribonucleosides salvage I
- uridine + ATP -> H+ + ADP + UMP in the cytosol. ATP:uridine 5'-phosphotransferase, encoded by Ec-26_002450.

histamine biosynthesis
- L-histidine + H+ -> histamine + CO2 in the cytosol. L-Histidine carboxy-lyase, encoded by Ec-16_001570.

ubiquinol-10 biosynthesis (prokaryotic)
- 4-Hydroxybenzoate + all-trans-decaprenyl diphosphate -> diphosphate + 3-decaprenyl-4-hydroxybenzoate in the cytosol. 4-hydroxybenzoate decaprenyltransferase, encoded by Ec-00_007360.

formate to nitrite electron transfer
- a menaquinol [cytosol] + 2 an oxidized c-type cytochrome [extracellular space] -> 2 a reduced c-type cytochrome [extracellular space] + a menaquinone [cytosol] + 2 H+ [cytosol]. menaquinol-cytochrome c reductase, encoded by Ec-01_002540 or Ec-18_002810 or Ec-21_004500 or Ec-08_003040 or Ec-25_001440.

L-methionine salvage from L-homocysteine
- S-methyl-L-methionine + L-homocysteine -> 2 L-methionine + H+ in the cytosol. Homocysteine Methyltransferase, encoded by Ec-11_005000.

L-dopa and L-dopachrome biosynthesis
- oxygen + L-tyrosine -> H2O + dopaquinone in the cytosol. L-Tyrosine,L-dopa:oxygen oxidoreductase, encoded by Ec-03_003140 or Ec-12_008160.
- leucodopachrome + dopaquinone -> L-dopachrome + L-dopa in the cytosol. rxn02609, no gene assigned.

putrescine degradation III
- NAD+ + H2O + 4-acetamidobutanal -> NADH + 4-acetamidobutanoate + 2 H+ in the cytosol. N4-Acetylaminobutanal:NAD+ oxidoreductase, encoded by Ec-11_002450.

canavanine degradation
- L-canavanine + H2O -> H+ + urea + L-canaline in the cytosol. RXN-34, encoded by Ec-10_001100.

chondroitin sulfate degradation I (bacterial)
- H2O + β-D-4-deoxy-gluc-4-enuronosyl-(1,3)-N-acetyl-D-galactosamine -> 5-dehydro-4-deoxy-D-glucuronate + N-acetyl-β-D-galactosamine in the cytosol. gellan tetrasaccharide unsaturated glucuronyl hydrolase, encoded by Ec-02_002970 or Ec-02_002980.

hypotaurine degradation
- H2O + NAD+ + acetaldehyde -> acetate + 2 H+ + NADH in the cytosol. acetaldehyde dehydrogenase (NAD+), no gene assigned.

pyridine nucleotide cycling (plants)
- ATP + β-D-ribosylnicotinate -> H+ + β-nicotinate D-ribonucleotide + ADP in the cytosol. rxn02401, encoded by Ec-19_001520 or Ec-13_002010 or Ec-15_004850 or Ec-00_007610 or Ec-03_004940 or Ec-19_000480 or Ec-20_001110 or Ec-03_005360 or Ec-18_001480 or Ec-19_000120 or Ec-11_004850 or Ec-15_004720 or Ec-12_003110 or Ec-20_002410 or Ec-21_005740 or Ec-20_001460 or Ec-06_001850 or Ec-18_002840 or Ec-01_001760 or Ec-23_000190 or Ec-04_004550 or Ec-02_003750 or Ec-17_002300 or Ec-02_003690 or Ec-08_005990 or Ec-01_003040 or Ec-15_000530 or Ec-13_000610 or Ec-25_000790 or Ec-12_003120 or Ec-15_003900 or Ec-06_007660 or Ec-13_004470 or Ec-13_004610 or Ec-23_001960 or Ec-20_004730 or Ec-03_000720 or Ec-03_000050 or Ec-01_001850 or Ec-01_002500 or Ec-02_001820 or Ec-06_000720 or Ec-23_000730 or Ec-25_000800 or Ec-21_001650 or Ec-15_004840 or Ec-10_000810 or Ec-11_006290 or Ec-26_001500 or Ec-06_002270 or Ec-13_004630 or Ec-04_001890 or Ec-19_000380 or Ec-04_001900 or Ec-03_001800 or Ec-13_004500 or Ec-03_000730 or Ec-21_003710 or Ec-20_003730 or Ec-04_000460 or Ec-05_004440 or Ec-05_003570 or Ec-06_010590 or Ec-23_000620 or Ec-13_004810 or Ec-06_001940 or Ec-02_003700 or Ec-17_001910 or Ec-10_004500 or Ec-00_006990 or Ec-10_004370 or Ec-19_003770 or Ec-13_000550 or Ec-06_002670 or Ec-03_000700 or Ec-01_011080 or Ec-14_002550 or Ec-06_001650 or Ec-23_004280 or Ec-03_000780 or Ec-18_001470 or Ec-08_006680 or Ec-24_000510 or Ec-13_004620 or Ec-03_001790 or Ec-02_005150 or Ec-09_000980 or Ec-06_001640 or Ec-19_000110 or Ec-22_003740 or Ec-25_003640 or Ec-18_002880 or Ec-13_004480 or Ec-13_000540 or Ec-01_005280 or Ec-01_001800 or Ec-10_000570 or Ec-03_000710 or Ec-22_003010 or Ec-04_002300 or Ec-04_001940 or Ec-02_003150 or Ec-03_000140 or Ec-19_000270 or Ec-04_003890 or Ec-04_002070 or Ec-18_001440 or Ec-02_005360 or Ec-11_005360 or Ec-sdr_f_000110 or Ec-02_003160 or Ec-25_000050 or Ec-18_001580 or Ec-13_004490 or Ec-02_001910 or Ec-04_001950 or Ec-19_000290 or Ec-02_001860 or Ec-00_002000 or Ec-18_001450 or Ec-13_002040 or Ec-16_004800 or Ec-01_011660 or Ec-09_000670 or Ec-23_000950 or Ec-18_001430 or Ec-19_000130 or Ec-16_003140 or Ec-03_000770 or Ec-02_001850 or Ec-15_004730 or Ec-27_003090 or Ec-06_001840 or Ec-25_002150 or Ec-11_000030 or Ec-21_005750 or Ec-07_001300.
- β-nicotinamide D-ribonucleotide + H2O -> 1-(β-D ribofuranosyl)nicotinamide + phosphate in the cytosol. Nicotinamide ribonucleotide phosphohydrolase, encoded by Ec-12_005060 or Ec-15_000820 or Ec-05_000950.

phosphinothricin tripeptide biosynthesis
- carboxyphosphonoenolpyruvate -> carboxyphosphinopyruvate in the cytosol. carboxyvinyl-carboxyphosphonate phosphorylmutase, encoded by Ec-01_002250.
- carboxyphosphinopyruvate -> CO2 + phosphinopyruvate in the cytosol. 1-carboxyvinyl carboxyphosphonate phosphorylmutase (decarboxylating), encoded by Ec-01_002250.

Thiamine metabolism
- thiamin diphosphate + H2O <-> thiamin phosphate + phosphate + H+ in the cytosol. thiamine diphosphate phosphatase, encoded by Ec-10_003360.

adenosylcobalamin salvage from cobalamin
- cob(I)alamin + ATP -> PPPi + coenzyme B12 in the cytosol. Cob(I)alamin adenosyltransferase, encoded by Ec-06_010830.

GDP-L-galactose biosynthesis
- GDP-α-D-mannose <-> GDP-β-L-gulose in the cytosol. rxn07487, encoded by Ec-06_004510.
- GDP-α-D-mannose <-> GDP-β-L-galactose in the cytosol. GDPmannose 3,5-epimerase, encoded by Ec-06_004510.

mRNA capping I
- GTP + a 5'-diphospho-purine-[mRNA] + H+ -> a 5'-(5'-triphosphoguanosine)-purine-[mRNA] + diphosphate in the cytosol. GTP:mRNA guanylyltransferase, encoded by Ec-04_002760.

quinate degradation II
- L-quinate + NAD+ -> H+ + NADH + 3-dehydroquinate in the cytosol. Quinate:NAD+ 5-oxidoreductase, no gene assigned.

creatine-phosphate biosynthesis
- ATP + creatine <-> creatine-phosphate + ADP + H+ in the cytosol. ATP:creatine N-phosphotransferase, encoded by Ec-14_002050.

cellulose biosynthesis
- cellulose + UDP-α-D-glucose <-> cellulose + UDP in the cytosol. CELLULOSE-SYNTHASE-UDP-FORMING-RXN, encoded by Ec-22_003060 or Ec-10_002530 or Ec-20_004990 or Ec-28_000090 or Ec-03_004230 or Ec-20_004980 or Ec-05_002250 or Ec-03_004280 or Ec-03_004240.

L-threonine biosynthesis
- ATP + L-homoserine -> H+ + O-phospho-L-homoserine + ADP in the cytosol. ATP:L-homoserine O-phosphotransferase, encoded by Ec-11_006270.
- O-phospho-L-homoserine + H2O -> phosphate + L-threonine in the cytosol. O-Phospho-L-homoserine phospho-lyase (adding water), encoded by Ec-13_002160.

L-asparagine degradation I
- H2O + L-asparagine -> L-aspartate + ammonium in the cytosol. L-Asparagine amidohydrolase, encoded by Ec-27_003980 or Ec-11_002360.

UDP-alpha-D-galacturonate biosynthesis I (from UDP-D-glucuronate)
- UDP-α-D-glucuronate <-> UDP-α-D-galacturonate in the cytosol. UDPglucuronate 4-epimerase, no gene assigned.

L-arginine degradation I (arginase pathway)
- NAD+ + H2O + L-glutamate-5-semialdehyde -> L-glutamate + 2 H+ + NADH in the cytosol. L-Glutamate 5-semialdehyde:NAD+ oxidoreductase, no gene assigned.

sulfate activation for sulfonation
- ATP + adenosine 5'-phosphosulfate <-> 3'-phosphoadenylyl-sulfate + H+ + ADP in the cytosol. ATP:adenylylsulfate 3'-phosphotransferase, encoded by Ec-19_000180.

S-methyl-5-thio-alpha-D-ribose 1-phosphate degradation I
- 1,2-dihydroxy-5-(methylthio)pent-1-en-3-one + oxygen -> formate + 2-oxo-4-methylthiobutanoate + H+ in the cytosol. 1,2-dihydroxy-5-(methylthio)pent-1-en-3-one:oxygen oxidoreductase, encoded by Ec-20_000070.

4-oxopentanoate degradation
- propanoyl-CoA + acetyl-CoA <-> β-ketovaleryl-CoA + CoA in the cytosol. RXN-12561, encoded by Ec-22_002850 or Ec-24_000870.

TCA cycle III (animals)
- CoA + GTP + succinate <-> GDP + succinyl-CoA + phosphate in the cytosol. Succinate:CoA ligase (GDP-forming), encoded by Ec-10_000030.

thyroid hormone metabolism II (via conjugation and/or degradation)
- 3,5,3'-triiodo-L-thyronine + 3'-phosphoadenylyl-sulfate -> triiodothyronine sulfate + adenosine 3',5'-bisphosphate + H+ in the cytosol. RXN-10615, encoded by Ec-00_005410 or Ec-06_007320 or Ec-06_007300 or Ec-26_003630 or Ec-06_007310.
- L-thyroxine + 3'-phosphoadenylyl-sulfate -> H+ + adenosine 3',5'-bisphosphate + thyroxine sulfate in the cytosol. RXN-10614, encoded by Ec-00_005410 or Ec-06_007320 or Ec-06_007300 or Ec-26_003630 or Ec-06_007310.

glycerophosphodiester degradation
- a glycerophosphodiester + H2O -> an alcohol + H+ + sn-glycerol 3-phosphate in the cytosol. GLYCPDIESTER-RXN, encoded by Ec-23_002720 or Ec-23_002410.

dicranin biosynthesis
- a reduced electron acceptor + α-linolenate + oxygen -> 2 H2O + stearidonate + an oxidized electron acceptor in the cytosol. α-linolenate Δ6-desaturase, no gene assigned.

L-ornithine biosynthesis II
- L-glutamate + ATP -> γ-L-glutamyl 5-phosphate + ADP in the cytosol. ATP:L-glutamate 5-phosphotransferase, encoded by Ec-07_007490 or Ec-27_003730.
- γ-L-glutamyl 5-phosphate + NADPH + H+ -> L-glutamate-5-semialdehyde + NADP+ + phosphate in the cytosol. L-Glutamate-5-semialdehyde:NADP+ 5-oxidoreductase (phosphorylationg), encoded by Ec-07_007490.

aspartate superpathway
- ATP + nicotinate adenine dinucleotide + ammonium -> H+ + AMP + NAD+ + diphosphate in the cytosol. Deamino-NAD+:ammonia ligase (AMP-forming), no gene assigned.

flavin biosynthesis III (fungi)
- 3 H2O + GTP -> diphosphate + formate + 2,5-diamino-6-(5-phospho-D-ribosylamino)pyrimidin-4(3H)-one + 2 H+ in the cytosol. GTP 7,8-8,9-dihydrolase (pyrophosphate-forming), encoded by Ec-02_005710 or Ec-27_004040.

divinyl ether biosynthesis I
- α-linolenate + oxygen -> 9(S)-HPOTE in the cytosol. linolenate 9S-lipoxygenase, encoded by Ec-20_003630 or Ec-03_000010 or Ec-20_003620 or Ec-03_000020.

putrescine degradation V
- putrescine + pyruvate <-> L-alanine + 4-aminobutanal in the cytosol. putrescine:pyruvate aminotransferase, no gene assigned.

beta-alanine biosynthesis II
- an oxidized electron-transfer flavoprotein + propanoyl-CoA -> a reduced electron-transfer flavoprotein + acryloyl-CoA in the cytosol. PROPCOASYN-RXN, no gene assigned.
- 3-hydroxypropanoyl-CoA <-> acryloyl-CoA + H2O in the cytosol. 3-Hydroxypropionyl-CoA hydro-lyase, encoded by Ec-17_000320 or Ec-14_006530.

toxoflavin biosynthesis
- 2,5-diamino-6-(5-phospho-D-ribosylamino)pyrimidin-4(3H)-one + H2O + H+ -> 5-amino-6-(5-phospho-D-ribosylamino)uracil + ammonium in the cytosol. 2,5-Diamino-6-hydroxy-4-(5-phosphoribosylamino)-pyrimidine, encoded by Ec-07_005770.
- NADPH + H+ + 5-amino-6-(5-phospho-D-ribosylamino)uracil -> NADP+ + 5-amino-6-(5-phospho-D-ribitylamino)uracil in the cytosol. 5-amino-6-(5-phosphoribitylamino)uracil:NADP+ 1'-oxidoreductase, encoded by Ec-07_005770 or Ec-05_004210 or Ec-23_000290.

L-lysine biosynthesis III
- (S)-2,3,4,5-tetrahydrodipicolinate + H2O + H+ <-> L-α-amino-ε-keto-pimelate in the cytosol. rxn03012, no gene assigned.

nicotinate degradation II
- maleamate + H2O -> maleate + ammonium in the cytosol. Pyrazinamidase, encoded by Ec-26_006010.

phosphopantothenate biosynthesis III (archaebacteria)
- 3-methyl-2-oxobutanoate + H2O + 5,10-methylene-tetrahydromethanopterin -> 2-dehydropantoate + tetrahydromethanopterin in the cytosol. RXN-15635, encoded by Ec-01_001700.

melibiose degradation
- H2O + melibiose -> β-D-glucose + α-D-galactose in the cytosol. α-galactosidase, encoded by Ec-17_000840 or Ec-26_006290.

glutathione-peroxide redox reactions
- NADPH + H+ + glutathione disulfide -> 2 glutathione + NADP+ in the cytosol. glutathione:NADP+ oxidoreductase, encoded by Ec-00_010830 or Ec-24_001330.
- 2 glutathione + a lipid hydroperoxide + H+ -> a lipid + glutathione disulfide + 2 H2O in the cytosol. PHGPX, no gene assigned.